One subsystem of SRR9222419.asm1 (Gibbons-Lab/2021_microbiome_course_data), a genome-scale metabolic model of an organism or community that the file does not name: 5 reactions and 10 genes.
The model file names no subsystems; reactions are grouped by the subsystem or pathway that their identifiers have in BiGG, VMH, KEGG or MetaCyc, so a group may be only a fragment of its pathway.

1. Malic enzyme (NAD), EC 1.1.1.38, 1.1.1.39
   L-Malate + NAD+ => CO2 + NADH + Pyruvate  (cytosol)
   Genes: k141_361_16 or k141_386_45

2. Malic enzyme (NADP), EC 1.1.1.40
   L-Malate + NADP+ => CO2 + NADPH + Pyruvate  (cytosol)
   Genes: k141_361_16 or k141_386_45

3. Inorganic diphosphatase, EC 3.6.1.1
   H2O + Diphosphate => H+ + 2 Phosphate  (cytosol)
   Genes: k141_187_4 or k141_196_80 or k141_369_22 or k141_393_55 or k141_65_18 or k141_69_44 or k141_87_29

4. Inorganic triphosphatase, EC 3.6.1.25
   H2O + Inorganic triphosphate => H+ + Phosphate + Diphosphate  (cytosol)
   Genes: k141_369_22 or k141_393_55 or k141_69_44 or k141_87_29

5. Phosphoenolpyruvate carboxykinase, EC 4.1.1.49
   ATP + Oxaloacetate => ADP + CO2 + Phosphoenolpyruvate  (cytosol)
   Genes: k141_164_7

Subsystem: Anaplerotic Reactions